A KEGG organism pathway
Organism: Burkholderia multivorans ATCC 17616 (JGI) (Prokaryotes > Bacteria > Betaproteobacteria > Burkholderia)
Projected from a reference pathway through KEGG orthologs, so not all of it need apply to this organism.

Reaction sequence 1:
1. D-Glyceraldehyde 3-phosphate + Pyruvate <=> 1-Deoxy-D-xylulose 5-phosphate. Pyruvate + D-Glyceraldehyde 3-phosphate <=> 1-Deoxy-D-xylulose 5-phosphate + CO2 (R05636, EC 2.2.1.7). Catalysed by 1-deoxy-D-xylulose-5-phosphate synthase: Bmul_4820, Bmul_5943.
2. 1-Deoxy-D-xylulose 5-phosphate => 2-C-Methyl-D-erythritol 4-phosphate. 2-C-Methyl-D-erythritol 4-phosphate + NADP+ <=> 1-Deoxy-D-xylulose 5-phosphate + NADPH + H+ (R05688, EC 1.1.1.267). Catalysed by 1-deoxy-D-xylulose-5-phosphate reductoisomerase: Bmul_1263.
3. 2-C-Methyl-D-erythritol 4-phosphate => 4-(Cytidine 5'-diphospho)-2-C-methyl-D-erythritol. 2-C-Methyl-D-erythritol 4-phosphate + CTP <=> 4-(Cytidine 5'-diphospho)-2-C-methyl-D-erythritol + Diphosphate (R05633, EC 2.7.7.60). Catalysed by 2-C-methyl-D-erythritol 4-phosphate cytidylyltransferase: Bmul_1328.
4. 4-(Cytidine 5'-diphospho)-2-C-methyl-D-erythritol => 2-Phospho-4-(cytidine 5'-diphospho)-2-C-methyl-D-erythritol. 4-(Cytidine 5'-diphospho)-2-C-methyl-D-erythritol + ATP <=> 2-Phospho-4-(cytidine 5'-diphospho)-2-C-methyl-D-erythritol + ADP (R05634, EC 2.7.1.148). Catalysed by 4-diphosphocytidyl-2-C-methyl-D-erythritol kinase: Bmul_0514.
5. 2-Phospho-4-(cytidine 5'-diphospho)-2-C-methyl-D-erythritol => 2-C-Methyl-D-erythritol 2,4-cyclodiphosphate. 2-Phospho-4-(cytidine 5'-diphospho)-2-C-methyl-D-erythritol <=> 2-C-Methyl-D-erythritol 2,4-cyclodiphosphate + CMP (R05637, EC 4.6.1.12). Catalysed by 2-C-methyl-D-erythritol 2,4-cyclodiphosphate synthase: Bmul_1329.
6. 2-C-Methyl-D-erythritol 2,4-cyclodiphosphate => 1-Hydroxy-2-methyl-2-butenyl 4-diphosphate. 2-C-Methyl-D-erythritol 2,4-cyclodiphosphate + 2 Reduced ferredoxin <=> 1-Hydroxy-2-methyl-2-butenyl 4-diphosphate + H2O + 2 Oxidized ferredoxin (R08689, EC 1.17.7.1). Catalysed by (E)-4-hydroxy-3-methylbut-2-enyl-diphosphate synthase: Bmul_1463. Alternatively: 1-Hydroxy-2-methyl-2-butenyl 4-diphosphate + H2O + Oxidized flavodoxin <=> 2-C-Methyl-D-erythritol 2,4-cyclodiphosphate + Reduced flavodoxin (R10859, EC 1.17.7.3). Catalysed by (E)-4-hydroxy-3-methylbut-2-enyl-diphosphate synthase: Bmul_1463.
7. 1-Hydroxy-2-methyl-2-butenyl 4-diphosphate => Isopentenyl diphosphate. 1-Hydroxy-2-methyl-2-butenyl 4-diphosphate + 2 Reduced ferredoxin + 2 H+ <=> Isopentenyl diphosphate + 2 Oxidized ferredoxin + H2O (R05884, EC 1.17.7.4). Catalysed by 4-hydroxy-3-methylbut-2-en-1-yl diphosphate reductase: Bmul_3253, Bmul_0795.
8. Isopentenyl diphosphate <=> Dimethylallyl diphosphate (R01123, EC 5.3.3.2). Catalysed by isopentenyl-diphosphate Delta-isomerase: Bmul_5942.

Reaction sequence 2 (genes listed for only part of it):
1. Dimethylallyl diphosphate + Isopentenyl diphosphate => Geranyl diphosphate. Dimethylallyl diphosphate + Isopentenyl diphosphate <=> Diphosphate + Geranyl diphosphate (R01658, EC 2.5.1.1). Catalysed by farnesyl diphosphate synthase: Bmul_4821.
2. Geranyl diphosphate + Isopentenyl diphosphate => trans,trans-Farnesyl diphosphate. Geranyl diphosphate + Isopentenyl diphosphate <=> Diphosphate + trans,trans-Farnesyl diphosphate (R02003, EC 2.5.1.10). Catalysed by farnesyl diphosphate synthase: Bmul_4821.
3. trans,trans-Farnesyl diphosphate + Isopentenyl diphosphate => Geranylgeranyl diphosphate. Reaction R02061. No gene is listed for this step.

Further reactions:
Acetyl-CoA <=> Acetoacetyl-CoA. 2 Acetyl-CoA <=> CoA + Acetoacetyl-CoA (R00238, EC 2.3.1.9). Catalysed by acetyl-CoA C-acetyltransferase: Bmul_5347, Bmul_2462, Bmul_5365, Bmul_1484, Bmul_1370, Bmul_0543.
trans-Anhydromevalonate 5-phosphate => Isopentenyl phosphate. trans-Anhydromevalonate 5-phosphate <=> Isopentenyl phosphate + CO2 (R12895, EC 4.1.1.126). Catalysed by flavin prenyltransferase: Bmul_2891, Bmul_3608.
1-Hydroxy-2-methyl-2-butenyl 4-diphosphate => Dimethylallyl diphosphate. Dimethylallyl diphosphate + 2 Oxidized ferredoxin + H2O <=> 1-Hydroxy-2-methyl-2-butenyl 4-diphosphate + 2 Reduced ferredoxin + 2 H+ (R08210, EC 1.17.7.4). Catalysed by 4-hydroxy-3-methylbut-2-en-1-yl diphosphate reductase: Bmul_3253, Bmul_0795.
trans,trans-Farnesyl diphosphate => di-trans,poly-cis-Undecaprenyl diphosphate. trans,trans-Farnesyl diphosphate + 8 Isopentenyl diphosphate <=> di-trans,poly-cis-Undecaprenyl diphosphate + 8 Diphosphate (R06447, EC 2.5.1.31). Catalysed by undecaprenyl diphosphate synthase: Bmul_1261.
trans,trans-Farnesyl diphosphate => all-trans-Octaprenyl diphosphate. trans,trans-Farnesyl diphosphate + 5 Isopentenyl diphosphate <=> all-trans-Octaprenyl diphosphate + 5 Diphosphate (R09248, EC 2.5.1.90). Catalysed by octaprenyl-diphosphate synthase: Bmul_2803.
S-Farnesyl protein => Protein C-terminal S-farnesyl-L-cysteine. S-Farnesyl protein + H2O <=> Protein C-terminal S-farnesyl-L-cysteine + Peptide (R09845, EC 3.4.24.84). Catalysed by STE24 endopeptidase: Bmul_2226.

This pathway is Terpenoid backbone biosynthesis - Burkholderia multivorans ATCC 17616 (JGI).
KEGG pathway bmu00900
Class: Metabolism > Metabolism of terpenoids and polyketides

Terpenoids, also known as isoprenoids, are a large class of natural products consisting of isoprene (C5) units. There are two biosynthetic pathways, the mevalonate pathway and the non-mevalonate pathway or the MEP/DOXP pathway, for the terpenoid building blocks: isopentenyl diphosphate (IPP) and dimethylallyl diphosphate (DMAPP). The action of prenyltransferases then generates higher-order building blocks: geranyl diphosphate (GPP), farsenyl diphosphate (FPP), and geranylgeranyl diphosphate (GGPP), which are the precursors of monoterpenoids (C10), sesquiterpenoids (C15), and diterpenoids (C20), respectively. Condensation of these building blocks gives rise to the precursors of sterols (C30) and carotenoids (C40). The MEP/DOXP pathway is absent in higher animals and fungi, but in green plants the MEP/DOXP and mevalonate pathways co-exist in separate cellular compartments. The MEP/DOXP pathway, operating in the plastids, is responsible for the formation of essential oil monoterpenes and linalyl acetate, some sesquiterpenes, diterpenes, and carotenoids and phytol. The mevalonate pathway, operating in the cytosol, gives rise to triterpenes, sterols, and most sesquiterpenes.

Modules complete in this genome:
C10-C20 isoprenoid biosynthesis, bacteria (M00364)
C5 isoprenoid biosynthesis, non-mevalonate pathway (M00096)
